One subsystem of Path2Models BMID000000142673, a genome-scale metabolic model of Listeria monocytogenes Finland 1998: 7 reactions and 7 genes.
The model assigns no subsystems; reactions are grouped by the KEGG pathway of their KEGG reaction, so a group may be only a fragment of its pathway. Arrows are two-way because the pipeline did not curate directions.

- H(+) + beta-D-glucose 6-phosphate(2-) + ADP <-> ATP + D-glucopyranose in the intracellular. ATP:D-glucose 6-phosphotransferase (EC 2.7.1.1, 2.7.1.2), encoded by LMLG_1922. KEGG R00299.
- H2O + 1D-myo-inositol 3-phosphate(2-) <-> myo-inositol + phosphate in the intracellular. 1D-myo-Inositol 3-phosphate phosphohydrolase (EC 3.1.3.25), encoded by LMLG_2320. KEGG R01187.
- H(+) + dTDP-4-dehydro-6-deoxy-L-mannose(2-) + NADPH <-> NADP(+) + dTDP-6-deoxy-beta-L-mannose in the intracellular. dTDP-6-deoxy-L-talose:NADP+ 4-oxidoreductase (EC 1.1.1.133, 1.1.1.134), encoded by LMLG_2301. KEGG R02776, R02777.
- dTDP-4-dehydro-6-deoxy-L-mannose(2-) <-> dTDP-4-dehydro-6-deoxy-alpha-D-glucose in the intracellular. dTDP-4-dehydro-6-deoxy-D-glucose 3,5-epimerase (EC 5.1.3.13), encoded by LMLG_2303. KEGG R06514.
- H2O + dTDP-4-dehydro-6-deoxy-alpha-D-glucose <-> dTDP-alpha-D-glucose in the intracellular. dTDPglucose 4,6-hydro-lyase (EC 4.2.1.46), encoded by LMLG_2302. KEGG R06513.
- H(+) + diphosphate(3-) + dTDP-alpha-D-glucose <-> H(+) + dTTP(3-) + alpha-D-glucose 1-phosphate(2-) in the intracellular. dTTP:alpha-D-glucose-1-phosphate thymidylyltransferase (EC 2.7.7.24, 2.7.7.33), encoded by LMLG_2304. KEGG R02328.
- beta-D-glucose 6-phosphate(2-) <-> alpha-D-glucose 1-phosphate(2-) in the intracellular. alpha-D-Glucose 1-phosphate 1,6-phosphomutase (EC 5.4.2.2, 5.4.2.5), encoded by LMLG_1823. KEGG R08639.

Subsystem: Streptomycin biosynthesis